Fatty Acid Biosynthesis (SMP0428553)

Organism: Prevotella disiens JCM 6334 = ATCC 29426
Category: Metabolite Pathway / Metabolic
Propagated by homology from SMP0000919

Summary:
The fatty acid biosynthesis starts from acetyl-CoA reacting either with a holo-[acp] through a 3-oxoacyl-[acp] synthase 3 resulting in an acetyl-[acp] or react with hydrogen carbonate through an ATP driven acetyl-CoA carboxylase resulting in a malonyl-CoA. Malonyl-CoA reacts with a holo-acp] through a malonyl-CoA-ACP transacylase resulting in a malonyl-[acp]. This compound can react with a KASI protein resulting in an acetyl-[acp]. A malonyl-[acp] can also react with an acetyl-[acp] through KASI and KASII or with acetyl-CoA through a beta-ketoacyl-ACP synthase to produce an acetoacetyl-[acp]. An acetoacetyl-[acp] is also known as a 3-oxoacyl-[acp]. A 3-oxoacyl-[acp] is reduced through a NDPH mediated 3-oxoacyl-[acp] reductase resulting in a (3R)-3-hydroxyacyl-[acp] (R3 hydroxydecanoyl-[acp]) which can either join the fatty acid metabolism, be dehydrated by an 3R-hydroxymyristoyl-[acp] dehydratase to produce a trans-2-enoyl-[acp] or be dehydrated by a hydroxydecanoyl-[acp] to produce a trans-delta2 decenoyl-[acp]. Trans-2-enoyl-[acp] is reduced by a NADH driven enoyl-[acp] reductase resulting in a 2,3,4-saturated fatty acyl-[acp]. This product then reacts with malonyl-[acp] through KASI and KASII resulting in a holo-acyl carrier protein and a 3- oxoacyl-[acp]. Trans-delta2 decenoyl-[acp] reacts with a 3-hydroxydecanoyl-[acp] dehydrase producing a cis-delta 3-decenoyl-ACP. This product then reacts with KASI to produce a 3-oxo-cis-delta5-dodecenoyl-[acp], which in turn is reduced by a NADPH driven 3-oxoacyl-[acp] resulting in a 3R-hydroxy cis delta5-dodecenoyl-acp. This product is dehydrated by a (3R)-hydroxymyristoyl-[acp] dehydratase resulting in a trans-delta 3- cis-delta 5-dodecenoyl-[acp] which in turn is reduced by a NADH driven enoyl-[acp] reductase resulting in a cis-delta5-dodecenoyl-acp which becomes a metabolite of fatty acid metabolism